# Folate biosynthesis - Paenibacillus sp. FA6
KEGG pathway pafa00790
Organism: Paenibacillus sp. FA6 (Prokaryotes > Bacteria > Bacilli > Paenibacillus)
Derived from the reference map by orthology, which does not show that the pathway is active here.
Only part of this genome's gene assignments is listed here.
Class: Metabolism > Metabolism of cofactors and vitamins

[Reactions]
7-Carboxy-7-carbaguanine => 7-Cyano-7-carbaguanine. 2 ATP + Ammonia + 7-Carboxy-7-carbaguanine <=> 2 AMP + 2 Diphosphate + 7-Cyano-7-carbaguanine (R09978, EC 6.3.4.20). Catalysed by 7-cyano-7-deazaguanine synthase: queC (ACP8HI_16130).
7-Cyano-7-carbaguanine => 7-Aminomethyl-7-carbaguanine. 7-Aminomethyl-7-carbaguanine + 2 NADP+ <=> 7-Cyano-7-carbaguanine + 2 NADPH + 2 H+ (R07605, EC 1.7.1.13). Catalysed by 7-cyano-7-deazaguanine reductase: queF (ACP8HI_16145).
Chorismate => 4-Amino-4-deoxychorismate. Chorismate + 2 L-Glutamine + H2O <=> 4-Amino-4-deoxychorismate + 2 L-Glutamate + Ammonia (R12939, EC 2.6.1.123). Catalysed by 4-amino-4-deoxychorismate synthase (2-amino-4-deoxychorismate-forming) component II: pabA (ACP8HI_22135).

[Modules complete in this genome]
PreQ1 biosynthesis, GTP => 7-Aminomethyl-7-deazaguanine (M00988)
